gmx (ericamanga/SoybeanSeedModel): Reactions with no subsystem (part 13 of 16)
Organism: an organism or community that the file does not name
2668 reactions and 6126 genes.

2005. galactonolactonase (RXN_11152_c)
   H+ + aldehydo-L-galactonate => H2O + L-galactono-1,4-lactone  (cytosol)

2006. anol synthase (RXN_11264_c)
   NADPH + coumaryl acetate => NADP+ + Acetate + trans-anol  (cytosol)

2007. trans-anol O-methyltransferase (RXN_9312_c)
   S-adenosyl-L-methionine + trans-anol => H+ + S-adenosyl-L-homocysteine + t-anethole  (cytosol)
   Genes: GLYMA.07G048800

2008. RXN-11388 (RXN_11388_NADP_c)
   H+ + NADPH + oxygen + gibberellin A9 => NADP+ + H2O + 16alpha;, 17-epoxy gibberellin A9  (cytosol)
   Genes: GLYMA.18G218600 or GLYMA.11G201300 or GLYMA.03G106600 or GLYMA.18G218400

2009. RXN-11388 (RXN_11388_NAD_c)
   H+ + NADH + oxygen + gibberellin A9 => NAD + H2O + 16alpha;, 17-epoxy gibberellin A9  (cytosol)
   Genes: GLYMA.18G218600 or GLYMA.11G201300 or GLYMA.03G106600 or GLYMA.18G218400

2010. 8-oxo-dGTP diphosphatase (RXN_11396_c)
   H2O + 8-oxo-dGTP => H+ + diphosphate + 8-oxo-dGMP  (cytosol)
   Genes: GLYMA.02G131100 or GLYMA.02G118300 or GLYMA.01G090900 or GLYMA.U037000 or GLYMA.02G130900 or GLYMA.12G075000 or GLYMA.02G118100

2011. RXN-11397 (RXN_11397_c)
   H2O + 8-oxo-GTP => H+ + diphosphate + 8-oxo-GMP  (cytosol)
   Genes: GLYMA.02G131100 or GLYMA.02G118300 or GLYMA.01G090900 or GLYMA.U037000 or GLYMA.02G130900 or GLYMA.02G118100

2012. RXN-11400 (RXN_11400_c)
   7,9,9'-cis-neurosporene => 9'-cis-neurosporene  (cytosol)
   Genes: GLYMA.02G188200

2013. RXN-11412 (RXN_11412_c)
   H+ + NADPH + oxygen + (Z)-phenylacetaldehyde oxime => NADP+ + 2 H2O + phenylacetonitrile oxide  (cytosol)
   Genes: GLYMA.04G189500 or GLYMA.U013600 or GLYMA.03G030800 or GLYMA.03G030300 or GLYMA.03G031400 or GLYMA.03G030600 or GLYMA.01G078300 or GLYMA.U013700 or GLYMA.03G030900 or GLYMA.03G031200 or GLYMA.03G031000 or GLYMA.03G029900 or GLYMA.17G255900 or GLYMA.18G100500 or GLYMA.03G030400 or GLYMA.03G030100

2014. RXN_11414_c
   H+ + NADPH + oxygen + 3-METHYLTHIOPROPANALDOXIME_c => NADP+ + 2 H2O + CPD-12389_c  (cytosol)

2015. RXN_11415_c
   H+ + NADPH + oxygen + CPDQT-341_c => NADP+ + 2 H2O + CPD-12392_c  (cytosol)

2016. RXN_11416_c
   NADP+ + CPDQT-343_c => H+ + NADPH + CPD-12395_c  (cytosol)

2017. RXN_11417_c
   H+ + NADPH + oxygen + CPDQT-405_c => NADP+ + 2 H2O + CPD-12398_c  (cytosol)

2018. RXN_11418_c
   H+ + NADPH + oxygen + CPDQT-350_c => NADP+ + 2 H2O + CPD-12401_c  (cytosol)

2019. RXN_11419_c
   H+ + NADPH + oxygen + CPDQT-262_c => NADP+ + 2 H2O + CPD-12404_c  (cytosol)

2020. RXN-11428 (RXN_11428_c)
   H2O + phenylacetohydroximoyl-glutathione => L-glutamate + phenylacetohydroximoyl-cysteinylglycine  (cytosol)
   Genes: GLYMA.13G255900 or GLYMA.08G066900 or GLYMA.07G183100 or GLYMA.17G070700

2021. RXN-11505 (RXN_11505_c)
   diphosphate + UDP-D-glucose => H+ + UTP + glucose-1-phosphate  (cytosol)
   Genes: GLYMA.04G245100 or GLYMA.06G118100

2022. 2.7.7.11-RXN (2_7_7_11_RXN_c)
   H+ + alpha;-D-xylose 1-phosphate + UTP => diphosphate + UDP-alpha;-D-xylose  (cytosol)
   Genes: GLYMA.06G118100 or GLYMA.04G245100

2023. 2.7.7.44-RXN (2_7_7_44_RXN_c)
   H+ + UTP + alpha;-D-glucuronate 1-phosphate => diphosphate + UDP-alpha;-D-glucuronate  (cytosol)
   Genes: GLYMA.06G118100 or GLYMA.06G242400 or GLYMA.04G245100

2024. RXN-14060 (RXN_14060_c)
   UDP-alpha;-D-glucuronate + wogonin => H+ + UDP + wogonin 7-O-beta;-D-glucuronate  (cytosol)

2025. RXN-7770 (RXN_7770_c)
   H+ + UDP-alpha;-D-glucuronate => CO2 + UDP-D-apiose  (cytosol)
   Genes: GLYMA.13G320500 or GLYMA.11G184400 or GLYMA.U025400 or GLYMA.12G084100 or GLYMA.12G180300 or GLYMA.12G087900 or GLYMA.11G190200

2026. soyasapogenol B glucuronosyltransferase (RXN_8086_c)
   UDP-alpha;-D-glucuronate + soyasapogenol B => H+ + UDP + soyasapogenol B-3-O-beta;-glucuronide  (cytosol)

2027. UDP-GLUCURONATE-4-EPIMERASE-RXN (UDP_GLUCURONATE_4_EPIMERASE_RXN_c)
   UDP-alpha;-D-glucuronate => UDP-alpha;-D-galacturonate  (cytosol)
   Genes: GLYMA.02G208000 or GLYMA.18G002200 or GLYMA.17G069600 or GLYMA.08G109100 or GLYMA.03G027300 or GLYMA.17G134300 or GLYMA.01G139500 or GLYMA.09G232900 or GLYMA.05G052100 or GLYMA.05G152300 or GLYMA.11G254900

2028. UDP-GLUCURONATE-DECARBOXYLASE-RXN (UDP_GLUCURONATE_DECARBOXYLASE_RXN_c)
   H+ + UDP-alpha;-D-glucuronate => CO2 + UDP-alpha;-D-xylose  (cytosol)
   Genes: GLYMA.17G027300 or GLYMA.U025400 or GLYMA.11G184400 or GLYMA.13G320500 or GLYMA.13G334500 or GLYMA.15G040000 or GLYMA.11G190200 or GLYMA.12G084100 or GLYMA.03G214700 or GLYMA.10G045800 or GLYMA.11G141300 or GLYMA.10G018400 or GLYMA.07G246600 or GLYMA.12G064600 or GLYMA.12G143400 or GLYMA.12G087900 or GLYMA.02G018000 or GLYMA.11G141200 or GLYMA.13G133800 or GLYMA.19G211300 or GLYMA.12G180300 or GLYMA.12G064700

2029. NAG1P-URIDYLTRANS-RXN (NAG1P_URIDYLTRANS_RXN_c)
   H+ + UTP + N-acetyl-alpha;-D-glucosamine 1-phosphate => diphosphate + UDP-N-acetyl-alpha;-D-glucosamine  (cytosol)
   Genes: GLYMA.12G133100 or GLYMA.09G113700 or GLYMA.10G114200 or GLYMA.08G086700 or GLYMA.05G132100

2030. RXN-12979 (RXN_12979_c)
   ATP + UDP-N-acetyl-alpha;-D-glucosamine => H+ + ADP + UDP-N-acetyl-alpha;-D-glucosamine 3'-phosphate  (cytosol)
   Genes: GLYMA.02G140600 or GLYMA.19G161900 or GLYMA.10G033500 or GLYMA.03G159900

2031. RXN-13122 (RXN_13122_c)
   UDP-N-acetyl-alpha;-D-glucosamine + 2-deoxystreptamine => H+ + UDP + 2'-N-acetylparomamine  (cytosol)
   Genes: GLYMA.13G339400

2032. RXN-8976 (RXN_8976_c)
   UDP-N-acetyl-alpha;-D-glucosamine + undecaprenyl-diphospho-N-acetylmuramoyl-L-alanyl-gamma;-D-glutamyl-L-lysyl- D-alanyl-D-alanine => H+ + UDP + ditrans,octacis-undecaprenyldiphospho-N-acetyl-(N-acetylglucosaminyl)muramoyl-L-alanyl-gamma;-D-glutamyl-L-lysyl-D-alanyl-D-alanine  (cytosol)
   Genes: GLYMA.05G242000 or GLYMA.08G049500

2033. UDPNACETYLGLUCOSAMACYLTRANS-RXN (UDPNACETYLGLUCOSAMACYLTRANS_RXN_c)
   UDP-N-acetyl-alpha;-D-glucosamine + an (3R)-3-hydroxymyristoyl-[acp] => a holo-[acyl-carrier protein] + UDP-3-O-[(3R)-3-hydroxymyristoyl]-N-acetyl-alpha;-D-glucosamine  (cytosol)
   Genes: GLYMA.01G003200 or GLYMA.07G128800

2034. UDPACYLGLCNACDEACETYL-RXN (UDPACYLGLCNACDEACETYL_RXN_c)
   H2O + UDP-3-O-[(3R)-3-hydroxymyristoyl]-N-acetyl-alpha;-D-glucosamine => Acetate + UDP-3-O-(3-hydroxymyristoyl)-alpha;-D-glucosamine  (cytosol)
   Genes: GLYMA.02G085100

2035. UDPHYDROXYMYRGLUCOSAMNACETYLTRANS-RXN (UDPHYDROXYMYRGLUCOSAMNACETYLTRANS_RXN_c)
   UDP-3-O-(3-hydroxymyristoyl)-alpha;-D-glucosamine + an (3R)-3-hydroxymyristoyl-[acp] => H+ + a holo-[acyl-carrier protein] + UDP-2,3-bis[O-(3R)-3-hydroxymyristoyl]-alpha;-D-glucosamine  (cytosol)
   Genes: GLYMA.11G002900 or GLYMA.01G240700

2036. LIPIDADISACCHARIDESYNTH-RXN (LIPIDADISACCHARIDESYNTH_RXN_c)
   UDP-2,3-bis[O-(3R)-3-hydroxymyristoyl]-alpha;-D-glucosamine + 2,3-bis[(3R)-3-hydroxymyristoyl]-alpha;-D-glucosaminyl 1-phosphate => H+ + UDP + lipid A disaccharide  (cytosol)
   Genes: GLYMA.02G100600

2037. TETRAACYLDISACC4KIN-RXN (TETRAACYLDISACC4KIN_RXN_c)
   ATP + lipid A disaccharide => H+ + ADP + lipid IVA  (cytosol)
   Genes: GLYMA.08G318300 or GLYMA.18G095300

2038. LIPIDXSYNTHESIS-RXN (LIPIDXSYNTHESIS_RXN_c)
   H2O + UDP-2,3-bis[O-(3R)-3-hydroxymyristoyl]-alpha;-D-glucosamine => 2 H+ + 2,3-bis[(3R)-3-hydroxymyristoyl]-alpha;-D-glucosaminyl 1-phosphate + UMP  (cytosol)

2039. RXN-12196 (RXN_12196_c)
   H2O + UTP => H+ + phosphate + UDP  (cytosol)
   Genes: GLYMA.02G107700 or GLYMA.01G154700 or GLYMA.01G047100 or GLYMA.11G089700 or GLYMA.01G158800

2040. RXN-12199 (RXN_12199_c)
   2 H2O + UTP => 2 H+ + 2 phosphate + UMP  (cytosol)
   Genes: GLYMA.02G107700 or GLYMA.01G154700 or GLYMA.01G047100 or GLYMA.11G089700

2041. UDP-N-acetylgalactosamine diphosphorylase (RXN_13760_c)
   H+ + UTP + N-acetyl-alpha;-D-galactosamine 1-phosphate => diphosphate + UDP-N-acetyl-alpha;-D-galactosamine  (cytosol)
   Genes: GLYMA.08G086700 or GLYMA.05G132100

2042. RXN-14100 (RXN_14100_c)
   UTP + 2'-deoxycytidine => H+ + UDP + dCMP  (cytosol)

2043. RXN-14139 (RXN_14139_c)
   H2O + UTP => H+ + diphosphate + UMP  (cytosol)

2044. RXN-14325 (RXN_14325_c)
   ATP + UTP + ammonium => 2 H+ + phosphate + ADP + CTP  (cytosol)

2045. RXN-3 (RXN_3_c)
   H+ + UTP + alpha;-D-galacturonate 1-phosphate => diphosphate + UDP-alpha;-D-galacturonate  (cytosol)

2046. RXN-11524 (RXN_11524_c)
   H2O + petiveriin => pyruvate + ammonium + phenylmethanesulfenate  (cytosol)
   Genes: GLYMA.01G009200 or GLYMA.04G085700 or GLYMA.14G062400 or GLYMA.06G087200 or GLYMA.19G097600 or GLYMA.06G087300 or GLYMA.14G145400

2047. RXN-11531 (RXN_11531_c)
   H+ + NADPH + oxygen + 3-epi-6-deoxocathasterone => NADP+ + H2O + 6-deoxotyphasterol  (cytosol)
   Genes: GLYMA.02G104100 or GLYMA.02G104000 or GLYMA.02G051600 or GLYMA.11G073300 or GLYMA.08G193900 or GLYMA.04G030100 or GLYMA.01G170000 or GLYMA.07G010700

2048. RXN-4241 (RXN_4241_c)
   oxygen + 6-deoxotyphasterol => H2O + typhasterol  (cytosol)
   Genes: GLYMA.13G052900 or GLYMA.19G033900 or GLYMA.08G250000 or GLYMA.18G272300

2049. RXN-11538 (RXN_11538_c)
   H+ + NADPH + oxygen + typhasterol => NADP+ + H2O + 7-oxatyphasterol  (cytosol)
   Genes: GLYMA.18G272300 or GLYMA.08G250000 or GLYMA.19G033900 or GLYMA.13G052900

2050. RXN-11537 (RXN_11537_c)
   H+ + NADPH + oxygen + teasterone => NADP+ + H2O + 7-oxateasterone  (cytosol)
   Genes: GLYMA.18G272300 or GLYMA.08G250000 or GLYMA.19G033900 or GLYMA.13G052900

2051. RXN-11539 (RXN_11539_c)
   7-oxateasterone => 7-oxatyphasterol  (cytosol)

2052. carboxynorspermidine synthase (RXN_11565_c)
   NADP+ + H2O + carboxynorspermidine => H+ + NADPH + propane-1,3-diamine + L-aspartate-semialdehyde  (cytosol)
   Genes: GLYMA.12G021500

2053. carboxyspermidine synthase (RXN_11566_c)
   NADP+ + H2O + carboxyspermidine => H+ + NADPH + putrescine + L-aspartate-semialdehyde  (cytosol)
   Genes: GLYMA.12G021500

2054. RXN-11623 (RXN_11623_c)
   oxygen + H2O + S-(2E,6E)-farnesyl-L-cysteine => hydrogen peroxide + L-cysteine + (2E,6E)-farnesal  (cytosol)
   Genes: GLYMA.06G155700

2055. FARNESOL-DEHYDROGENASE-RXN (FARNESOL_DEHYDROGENASE_RXN_c)
   H+ + NADPH + (2E,6E)-farnesal => NADP+ + (2E,6E)-farnesol  (cytosol)

2056. RXN-12304 (RXN_12304_c)
   ATP + (2E,6E)-farnesol => H+ + ADP + 2-trans,-6-trans-farnesyl monophosphate  (cytosol)
   Genes: GLYMA.18G059900

2057. farnesol dehydrogenase (NAD+) (RXN_13748_c)
   NAD + (2E,6E)-farnesol => H+ + NADH + (2E,6E)-farnesal  (cytosol)
   Genes: GLYMA.06G038700

2058. RXN-11619 (RXN_11619_c)
   NAD + H2O + (2E,6E)-farnesal => 2 H+ + NADH + (2-trans-6-trans)-farnesoate  (cytosol)

2059. 3-oxo-myristate decarboxylase (RXN_11669_c)
   H+ + 3-oxo-myristate => CO2 + 2-tridecanone  (cytosol)
   Genes: GLYMA.07G117900 or GLYMA.07G118000 or GLYMA.11G059500 or GLYMA.01G182700 or GLYMA.11G059400 or GLYMA.01G181300

2060. RXN-11695 (RXN_11695_c)
   FAD => AMP + riboflavin cyclic-4',5'-phosphate  (cytosol)
   Genes: GLYMA.07G107100 or GLYMA.09G170600

2061. RXN-11811 (RXN_11811_c)
   H+ + ammonia <=> ammonium  (cytosol)

2062. RXN-11832 (RXN_11832_c)
   ATP + CMP => ADP + CDP  (cytosol)
   Genes: GLYMA.09G232300 or GLYMA.12G004200 or GLYMA.07G121000 or GLYMA.03G102700

2063. 4alpha;,14alpha;-dimethyl-5alpha;-cholesta-8,24-dien-3beta;-ol 14-demethylase (RXN_11881_c)
   2 H+ + 3 NADPH + 3 oxygen + 4alpha;,14alpha;-dimethyl-5alpha;-cholesta-8,24-dien-3beta;-ol => 3 NADP+ + 4 H2O + Formate + 4alpha;-methyl-5alpha;-cholesta-8,14,24-trien-3beta;-ol  (cytosol)

2064. 5-epiaristolochene 1,3-dihydroxylase (RXN_11908_c)
   2 H+ + 2 NADPH + 2 oxygen + (+)-5-epi-aristolochene => 2 NADP+ + 2 H2O + capsidiol  (cytosol)
   Genes: GLYMA.18G080100

2065. 3-deoxy-D-manno-octulosonate hydrolase (RXN_11916_c)
   H2O + (KDO)2-lipid A => 3-deoxy-D-manno-octulosonate + KDO-lipid A  (cytosol)
   Genes: GLYMA.13G092900 or GLYMA.13G092800 or GLYMA.17G067600

2066. RXN_11956_c
   H+ + NADH + oxygen + CPD-12860_c => NAD + H2O + CPD-12917_c  (cytosol)

2067. RXN_11957_c
   H+ + NADH + oxygen + CPD-12917_c => NAD + 2 H2O + CPD-12927_c  (cytosol)

2068. RXN-12042 (RXN_12042_c)
   ATP + UDP-N-acetylmuramoyl-L-alanyl--D-glutamate + D-lysine => H+ + phosphate + ADP + UDP-N-acetylmuramoyl-L-alanyl-gamma;-D-glutamyl-D-lysine  (cytosol)
   Genes: GLYMA.08G015200 or GLYMA.05G208600

2069. N,N-dihydroxy-L-tryptophan carboxy-lyase (RXN_12063_c)
   H+ + N,N-dihydroxy-L-tryptophan => CO2 + H2O + E-indol-3-ylacetaldoxime  (cytosol)

2070. RXN-11413 (RXN_11413_c)
   H+ + NADPH + oxygen + E-indol-3-ylacetaldoxime => NADP+ + 2 H2O + indole-3-acetonitrile oxide  (cytosol)
   Genes: GLYMA.03G030600 or GLYMA.03G030100 or GLYMA.03G030400 or GLYMA.03G031400 or GLYMA.03G030900 or GLYMA.18G100500 or GLYMA.17G255900 or GLYMA.U013700 or GLYMA.03G031000 or GLYMA.03G031200 or GLYMA.03G030300 or GLYMA.01G078300 or GLYMA.03G030800 or GLYMA.03G029900 or GLYMA.U013600 or GLYMA.04G189500

2071. indol-3-ylacetaldoxime isomerase (RXN_12064_c)
   E-indol-3-ylacetaldoxime <=> (Z)-indol-3-ylacetaldoxime  (cytosol)

2072. RXN-12070 (RXN_12070_c)
   H2O + (2Z,4E,7E)-2-hydroxy-6-oxonona-2,4,7-triene-1,9-dioate => H+ + fumarate + (2Z)-2-hydroxypenta-2,4-dienoate  (cytosol)
   Genes: GLYMA.06G057200 or GLYMA.20G025700 or GLYMA.06G140200 or GLYMA.02G116200 or GLYMA.01G058400

2073. RXN-12085 (RXN_12085_c)
   NADP+ + cortisol => H+ + NADPH + cortisone  (cytosol)
   Genes: GLYMA.05G203300 or GLYMA.05G203400 or GLYMA.01G227900 or GLYMA.08G010800 or GLYMA.05G203200 or GLYMA.11G015100

2074. RXN-12086 (RXN_12086_c)
   H2O + tributyrin => H+ + butanoate + 1,2-dibutyrin  (cytosol)
   Genes: GLYMA.10G203300

2075. RXN-12087 (RXN_12087_c)
   H2O + vinylacetate => Formate + allyl alcohol  (cytosol)
   Genes: GLYMA.10G203300

2076. ALLYL-ALCOHOL-DEHYDROGENASE-RXN (ALLYL_ALCOHOL_DEHYDROGENASE_RXN_c)
   NADP+ + allyl alcohol => H+ + NADPH + acrolein  (cytosol)
   Genes: GLYMA.03G066800 or GLYMA.09G229500 or GLYMA.12G006800 or GLYMA.03G066600 or GLYMA.01G102500 or GLYMA.01G102900 or GLYMA.03G070100 or GLYMA.01G102600 or GLYMA.18G187600 or GLYMA.07G137200 or GLYMA.03G066700 or GLYMA.18G187900 or GLYMA.03G091300 or GLYMA.03G098900 or GLYMA.12G193400 or GLYMA.13G309100 or GLYMA.07G123200 or GLYMA.03G098800 or GLYMA.03G098500 or GLYMA.03G099000 or GLYMA.18G298200 or GLYMA.03G097600 or GLYMA.03G098600 or GLYMA.12G193500 or GLYMA.08G363900 or GLYMA.06G222500

2077. RXN-12281 (RXN_12281_c)
   H+ + NADPH + acrolein => NADP+ + propanal  (cytosol)

2078. RXN-9561 (RXN_9561_c)
   propanal + norfuraneol => H2O + (2E)-4-hydroxy-5-methyl-2-propylidene-3(2H)-furanone  (cytosol)

2079. RXN-9567 (RXN_9567_c)
   H+ + NADPH + (2E)-4-hydroxy-5-methyl-2-propylidene-3(2H)-furanone => NADP+ + 4-hydroxy-5-methyl-2-propyl-3(2H)-furanone  (cytosol)
   Genes: GLYMA.19G008700 or GLYMA.19G008300 or GLYMA.19G008500 or GLYMA.19G008600 or GLYMA.16G073600

2080. 3-dehydroshikimate dehydrogenase (RXN_12131_c)
   NADP+ + 3-dehydroshikimate => H+ + NADPH + 3,5-didehydroshikimate  (cytosol)
   Genes: GLYMA.08G264000 or GLYMA.01G082200 or GLYMA.20G230300

2081. RXN-12132 (RXN_12132_c)
   3,5-didehydroshikimate => gallate  (cytosol)

2082. RXN-12140 (RXN_12140_c)
   H2O + (9Z,12Z)-15,16-epoxyoctadeca-9,12-dienoate => (9Z,12Z)-15,16-dihydroxyoctadeca-9,12-dienoate  (cytosol)

2083. RXN-12141 (RXN_12141_c)
   H2O + (12Z,15Z)-9,10-epoxyoctadeca-12,15-dienoate => (12Z,15Z)-9,10-dihydroxyoctadeca-12,15-dienoate  (cytosol)

2084. RXN-12142 (RXN_12142_c)
   H2O + (9Z,15Z)-12,13-epoxy-octadeca-9,15-dienoate => (9Z,15Z)-12,13-dihydroxyoctadeca-9,15-dienoate  (cytosol)

2085. behenate omega;-hydroxylase (RXN_12155_c)
   H+ + NADPH + oxygen + behenate => NADP+ + H2O + 22-hydroxydocosanoate  (cytosol)
   Genes: GLYMA.19G003500 or GLYMA.11G100100 or GLYMA.09G282700 or GLYMA.20G002700

2086. RXN-12156 (RXN_12156_c)
   NADP+ + 22-hydroxydocosanoate => H+ + NADPH + 22-oxo-docosanoate  (cytosol)

2087. RXN-12157 (RXN_12157_c)
   NADP+ + H2O + 22-oxo-docosanoate => 2 H+ + NADPH + docosanedioate  (cytosol)

2088. RXN-12197 (RXN_12197_c)
   H2O + UDP => H+ + phosphate + UMP  (cytosol)
   Genes: GLYMA.02G107700 or GLYMA.01G154700 or GLYMA.01G047100 or GLYMA.11G089700

2089. RXN-12292 (RXN_12292_c)
   H+ + NADPH + (cis)-crotonaldehyde => NADP+ + butanal  (cytosol)

2090. RXN-12295 (RXN_12295_c)
   H+ + NADPH + 1-penten-3-one => NADP+ + 1-pentan-3-one  (cytosol)

2091. RXN-12296 (RXN_12296_c)
   H+ + NADPH + trans-4-hexen-3-one => NADP+ + hexan-3-one  (cytosol)

2092. RXN-12297 (RXN_12297_c)
   H+ + NADPH + trans-2-pentenal => NADP+ + trans-2-pentenol  (cytosol)
   Genes: GLYMA.03G241400 or GLYMA.01G102900 or GLYMA.10G155300 or GLYMA.20G233000 or GLYMA.19G238900 or GLYMA.03G238800

2093. RXN-12325 (RXN_12325_c)
   ATP + geranylgeraniol => H+ + ADP + all-trans-geranyl-geranyl monophosphate  (cytosol)
   Genes: GLYMA.18G059900

2094. RXN-12428 (RXN_12428_c)
   H2O + neo-lambda;-carrahexaose => neo-lambda;-carratetraose + neo-lambda;-carrabiose  (cytosol)
   Genes: GLYMA.03G076900 or GLYMA.01G111300

2095. RXN-12430 (RXN_12430_c)
   H2O + 1-palmitoyl-2-linoleoyl-phosphatidylcholine => H+ + palmitate + 1-18:2-lysophosphatidylcholine  (cytosol)
   Genes: GLYMA.15G081400 or GLYMA.13G231100 or GLYMA.12G129200 or GLYMA.07G204800

2096. RXN-12451 (RXN_12451_c)
   H+ + NADPH + (+)-pinoresinol => NADP+ + (-)-lariciresinol  (cytosol)
   Genes: GLYMA.09G211500 or GLYMA.16G103900

2097. (-)-lariciresinol reductase (RXN_8684_c)
   H+ + NADPH + (-)-lariciresinol => NADP+ + (+)-secoisolariciresinol  (cytosol)
   Genes: GLYMA.09G211500 or GLYMA.16G103900 or GLYMA.06G001000 or GLYMA.01G009500

2098. RXN-12567 (RXN_12567_c)
   (S)-3-hydroxyhexanoyl-CoA => H2O + trans-hex-2-enoyl-CoA  (cytosol)
   Genes: GLYMA.17G034100 or GLYMA.07G239200 or GLYMA.01G088700

2099. 3-hydroxyhexanoyl-CoA dehydrogenase (RXN_12570_c)
   NAD + (S)-3-hydroxyhexanoyl-CoA => H+ + NADH + 3-oxohexanoyl-CoA  (cytosol)

2100. RXN-12613 (RXN_12613_c)
   H2O + aminomethylpyrimidine => ammonium + hydroxymethylpyrimidine  (cytosol)
   Genes: GLYMA.20G226700 or GLYMA.10G164300

2101. RXN-12642 (RXN_12642_c)
   NADP+ + sphinganine (C20) => H+ + NADPH + 3-dehydrosphinganine (C20)  (cytosol)
   Genes: GLYMA.13G207200 or GLYMA.15G105400

2102. RXN-12645 (RXN_12645_c)
   NADP+ + L-threo-sphinganine => H+ + NADPH + 3-dehydrosphinganine  (cytosol)
   Genes: GLYMA.13G207200 or GLYMA.15G105400

2103. RXN-12673 (RXN_12673_c)
   H+ + NADPH + perakine => NADP+ + raucaffrinoline  (cytosol)
   Genes: GLYMA.10G243700 or GLYMA.06G260200 or GLYMA.10G161700 or GLYMA.08G259500 or GLYMA.06G260300 or GLYMA.03G248700 or GLYMA.03G248400 or GLYMA.03G248500 or GLYMA.19G244200 or GLYMA.03G248600 or GLYMA.19G098800 or GLYMA.03G246700 or GLYMA.10G243600 or GLYMA.10G109700 or GLYMA.19G098700 or GLYMA.16G119300 or GLYMA.19G255400 or GLYMA.16G082100 or GLYMA.12G141600

2104. 30-hydroxy-beta;-amyrin 11-hydroxylase (RXN_12683_c)
   H+ + NADPH + oxygen + 30-hydroxy-beta;-amyrin => NADP+ + H2O + 11alpha;,30-dihydroxy-beta;-amyrin  (cytosol)
   Genes: GLYMA.01G199800

2105. 11alpha;,30-dihydroxy-beta;-amyrin dehydrogenase (RXN_13491_c)
   H+ + NADPH + oxygen + 11alpha;,30-dihydroxy-beta;-amyrin => NADP+ + 2 H2O + 30-hydroxy-11-oxo-beta;-amyrin  (cytosol)
   Genes: GLYMA.13G261700 or GLYMA.15G243300 or GLYMA.15G244300 or GLYMA.13G262000 or GLYMA.15G245100 or GLYMA.06G227400 or GLYMA.08G238100 or GLYMA.06G227300 or GLYMA.06G238500 or GLYMA.13G277100 or GLYMA.13G262100 or GLYMA.15G245300 or GLYMA.15G244200 or GLYMA.09G102200

2106. RXN-12686 (RXN_12686_c)
   H2O + pheophytin b => H+ + pheophorbide b + phytol  (cytosol)
   Genes: GLYMA.09G226000 or GLYMA.12G010600 or GLYMA.10G135400 or GLYMA.09G230500 or GLYMA.20G214000 or GLYMA.U018300 or GLYMA.02G055200 or GLYMA.16G138000 or GLYMA.18G000300

2107. phytol dehydrogenase (RXN66_478_c)
   NAD + phytol => H+ + NADH + phytenal  (cytosol)

2108. phytenal dehydrogenase (RXN66_479_c)
   NAD + H2O + phytenal => 2 H+ + NADH + phytenate  (cytosol)

2109. RXN-12718 (RXN_12718_c)
   H2O + (1E,2Z)-3-hydroxy-5,9,17-trioxo-4,5:9,10-disecoandrosta-1 (10),2-dien-4-oate => H+ + 3-[(3aS,4S,7aS)-7a-methyl-1,5-dioxo-octahydro-1H-inden-4-yl]propanoate + (2Z,4Z)-2-hydroxyhexa-2,4-dienoate  (cytosol)
   Genes: GLYMA.20G217600 or GLYMA.10G111700 or GLYMA.11G209300 or GLYMA.03G194800 or GLYMA.04G056700

2110. RXN-12753 (RXN_12753_c)
   NADH + H2O => (S)-NADHX  (cytosol)

2111. NADH-forming) (4_2_1_93_RXN_c)
   ATP + (S)-NADHX => H+ + NADH + phosphate + ADP  (cytosol)
   Genes: GLYMA.17G016200 or GLYMA.07G257800

2112. NAD(P)H-hydrate epimerase (RXN_12752_c)
   (R)-NADHX <=> (S)-NADHX  (cytosol)
   Genes: GLYMA.04G093600 or GLYMA.06G095500

2113. RXN-12754 (RXN_12754_c)
   NADH + H2O => (R)-NADHX  (cytosol)

2114. RXN-12799 (RXN_12799_c)
   H+ + NADPH + oxygen + abieta-7,13-dien-18-ol => NADP+ + 2 H2O + abieta-7,13-diene-18-al  (cytosol)
   Genes: GLYMA.01G047300 or GLYMA.20G050000 or GLYMA.03G021500 or GLYMA.12G154100 or GLYMA.06G241200 or GLYMA.01G122300 or GLYMA.07G083400 or GLYMA.08G140500 or GLYMA.09G186400 or GLYMA.20G152300 or GLYMA.07G083200 or GLYMA.05G182800 or GLYMA.03G020400 or GLYMA.08G140600 or GLYMA.09G160900 or GLYMA.07G083300 or GLYMA.16G133800 or GLYMA.16G210300 or GLYMA.07G089700 or GLYMA.03G021600

2115. RXN-8510 (RXN_8510_c)
   NADPH + oxygen + abieta-7,13-diene-18-al => NADP+ + H2O + abieta-7,13-diene-18-oate  (cytosol)
   Genes: GLYMA.09G160900 or GLYMA.16G210300 or GLYMA.01G047300 or GLYMA.01G122300

2116. RXN-12884 (RXN_12884_c)
   H+ + NADPH + oxygen + ent-cassa-12,15-diene => NADP+ + H2O + ent-11beta;-hydroxycassa-12,15-diene  (cytosol)

2117. RXN-12893 (RXN_12893_c)
   3 H+ + hydrogen carbonate + cyanate => 2 CO2 + ammonium  (cytosol)
   Genes: GLYMA.10G005200

2118. RXN-12894 (RXN_12894_c)
   H+ + H2O + (Z)-3-ureidoacrylate peracid => CO2 + ammonium + (Z)-3-peroxyaminoacrylate  (cytosol)
   Genes: GLYMA.07G018600 or GLYMA.08G203800

2119. RXN-12895 (RXN_12895_c)
   H+ + H2O + (Z)-2-methylureidoacrylate peracid => CO2 + ammonium + (Z)-2-methyl-peroxyaminoacrylate  (cytosol)
   Genes: GLYMA.07G018600 or GLYMA.08G203800

2120. peroxyureidoacrylate/ureidoacrylate amidohydrolase (RXN_12896_c)
   H2O + (Z)-2-methylureidoacrylate peracid => H+ + carbamate + (Z)-2-methyl-peroxyaminoacrylate  (cytosol)
   Genes: GLYMA.07G018600 or GLYMA.08G203800

2121. RXN-12898 (RXN_12898_c)
   NADP+ + (S)-benzoin => H+ + NADPH + benzil  (cytosol)
   Genes: GLYMA.15G135500 or GLYMA.09G029700

2122. dTDP-4-oxo-2,6-dideoxy-D-glucose 4-ketoreductase (dTDP-D-oliose producing) (RXN_12930_c)
   NADP+ + dTDP-D-oliose => H+ + NADPH + dTDP-4-oxo-2,6-dideoxy-alpha;-D-glucose  (cytosol)
   Genes: GLYMA.18G042600

2123. dTDP-3,4-diketo-2,6-dideoxy-D-glucose 3-ketoreductase (RXN_12405_NADP_c)
   NADP+ + dTDP-4-oxo-2,6-dideoxy-alpha;-D-glucose => 2 H+ + NADPH + dTDP-(2R,6S)-6-hydroxy-2-methyl-3-oxo-3,6-dihydro-2H-pyran-4-olate  (cytosol)
   Genes: GLYMA.11G214100 or GLYMA.20G172400

2124. RXN-12943 (RXN_12943_c)
   H+ + dTDP-(2R,6S)-6-hydroxy-2-methyl-3-oxo-3,6-dihydro-2H-pyran-4-olate => dTDP-3,4-didehydro-2,6-dideoxy-alpha;-D-glucose  (cytosol)

2125. RXN-15234 (RXN_15234_c)
   dTDP-3,4-didehydro-2,6-dideoxy-alpha;-D-glucose => H+ + dTDP + maltol  (cytosol)

2126. DTDPKIN-RXN (DTDPKIN_RXN_c)
   ATP + dTDP <=> ADP + TTP  (cytosol)
   Genes: GLYMA.07G115900 or GLYMA.03G109500

2127. RXN-14200 (RXN_14200_c)
   2 H2O + TTP => 2 H+ + 2 phosphate + dTMP  (cytosol)

2128. DTMPKI-RXN (DTMPKI_RXN_c)
   ATP + dTMP <=> ADP + dTDP  (cytosol)
   Genes: GLYMA.13G277200

2129. RXN-14213 (RXN_14213_c)
   H2O + dTDP => H+ + phosphate + dTMP  (cytosol)

2130. RXN0-5107 (RXN0_5107_c)
   H2O + TTP => H+ + diphosphate + dTMP  (cytosol)

2131. THYMIDINE-TRIPHOSPHATASE-RXN (THYMIDINE_TRIPHOSPHATASE_RXN_c)
   H2O + TTP => H+ + phosphate + dTDP  (cytosol)

2132. dTDP-3,4-diketo-2,6-dideoxy-D-glucose 3-ketoreductase (RXN_12405_NAD_c)
   NAD + dTDP-4-oxo-2,6-dideoxy-alpha;-D-glucose => 2 H+ + NADH + dTDP-(2R,6S)-6-hydroxy-2-methyl-3-oxo-3,6-dihydro-2H-pyran-4-olate  (cytosol)
   Genes: GLYMA.11G214100 or GLYMA.20G172400

2133. dTDP-(2R,6S)-6-hydroxy-2-methyl-3-oxo-3,6-dihydro-2H-pyran-4-olate 3-ketoreductase (dTDP-4-dehydro-2,6-dideoxy-alpha;-D-allose-forming) (RXN_12940_NADP_c)
   NADP+ + dTDP-4-dehydro-2,6-dideoxy-alpha;-D-allose => 2 H+ + NADPH + dTDP-(2R,6S)-6-hydroxy-2-methyl-3-oxo-3,6-dihydro-2H-pyran-4-olate  (cytosol)
   Genes: GLYMA.05G165200 or GLYMA.08G122600 or GLYMA.02G005200

2134. dTDP-(2R,6S)-6-hydroxy-2-methyl-3-oxo-3,6-dihydro-2H-pyran-4-olate 3-ketoreductase (dTDP-4-dehydro-2,6-dideoxy-alpha;-D-allose-forming) (RXN_12940_NAD_c)
   NAD + dTDP-4-dehydro-2,6-dideoxy-alpha;-D-allose => 2 H+ + NADH + dTDP-(2R,6S)-6-hydroxy-2-methyl-3-oxo-3,6-dihydro-2H-pyran-4-olate  (cytosol)
   Genes: GLYMA.05G165200 or GLYMA.08G122600 or GLYMA.02G005200

2135. RXN-13008 (RXN_13008_c)
   NADP+ + 3R-hydroxy-docosapentaenoyl [acp] => H+ + NADPH + a 3-oxo-docosapentaenoyl [acp]  (cytosol)

2136. 2-oxoglutaramate amidase (RXN_13072_c)
   H2O + 2-oxoglutaramate => 2-oxoglutarate + ammonium  (cytosol)

2137. RXN-13077 (RXN_13077_c)
   H+ + H2O + N-methylmyosmine => pseudooxynicotine  (cytosol)

2138. RXN-13142 (RXN_13142_c)
   (R)-NADPHX <=> (S)-NADPHX  (cytosol)
   Genes: GLYMA.04G093600 or GLYMA.06G095500

2139. RXN-13139 (RXN_13139_c)
   ATP + (S)-NADPHX => H+ + NADPH + phosphate + ADP  (cytosol)
   Genes: GLYMA.17G016200 or GLYMA.07G257800

2140. 2,2'-dihydroxybiphenyl-3-monooxygenase (RXN_13150_c)
   H+ + NADH + oxygen + 2,2'-dihydroxybiphenyl => NAD + H2O + 2,2',3-trihydroxybiphenyl  (cytosol)
   Genes: GLYMA.11G248400 or GLYMA.18G008800

2141. trihydroybiphenyl 3'-monooxygenase (RXN_13169_c)
   H+ + NADH + oxygen + 2,2',3-trihydroxybiphenyl => NAD + H2O + 2,2',3,3'-tetrahydroxybiphenyl  (cytosol)
   Genes: GLYMA.11G248400 or GLYMA.18G008800

2142. 2-propylphenol-3-monooxygenase (RXN_13151_c)
   H+ + NADH + oxygen + 2-propylphenol => NAD + H2O + 3-propylcatechol  (cytosol)
   Genes: GLYMA.11G248400 or GLYMA.18G008800

2143. 2-isopropylphenol-3-monooxygenase (RXN_13152_c)
   H+ + NADH + oxygen + 2-isopropylphenol => NAD + H2O + 3-isopropylcatechol  (cytosol)
   Genes: GLYMA.11G248400 or GLYMA.18G008800

2144. RXN-13158 (RXN_13158_c)
   NAD + (2R,3S)-3-isopropylmalate => NADH + CO2 + 4-methyl-2-oxopentanoate  (cytosol)
   Genes: GLYMA.15G005400 or GLYMA.13G367900 or GLYMA.11G079000

2145. RXN-13163 (RXN_13163_c)
   (2R,3S)-3-isopropylmalate <=> (2S)-2-isopropylmalate  (cytosol)
   Genes: GLYMA.07G032200 or GLYMA.08G210500 or GLYMA.12G176600 or GLYMA.14G217300 or GLYMA.17G256100 or GLYMA.20G199600 or GLYMA.16G057900

2146. RXN-13188 (RXN_13188_NADP_c)
   2 H+ + 3 NADPH + 3 oxygen + 4,4-dimethyl-5alpha;-cholest-7-en-3beta;-ol => 3 NADP+ + 3beta-hydroxy-4beta-methyl-5alpha-cholest-7-ene-4alpha-carboxylate + 4 H2O  (cytosol)
   Genes: GLYMA.02G030900 or GLYMA.01G035200 or GLYMA.01G035100 or GLYMA.09G269200 or GLYMA.05G053300 or GLYMA.05G069500 or GLYMA.17G135800

2147. RXN-13188 (RXN_13188_NAD_c)
   2 H+ + 3 NADH + 3 oxygen + 4,4-dimethyl-5alpha;-cholest-7-en-3beta;-ol => 3 NAD + 3beta-hydroxy-4beta-methyl-5alpha-cholest-7-ene-4alpha-carboxylate + 4 H2O  (cytosol)
   Genes: GLYMA.02G030900 or GLYMA.01G035200 or GLYMA.01G035100 or GLYMA.09G269200 or GLYMA.05G053300 or GLYMA.05G069500 or GLYMA.17G135800

2148. RXN-13191 (RXN_13191_c)
   2 H+ + 3 NADPH + 3 oxygen + magnesium-protoporphyrin IX 13-monomethyl ester => 3 NADP+ + 5 H2O + 2,4-divinyl protochlorophyllide a  (cytosol)
   Genes: GLYMA.18G049400 or GLYMA.11G201500 or GLYMA.19G123800 or GLYMA.03G119500

2149. RXN-13197 (RXN_13197_c)
   2 ATP + D-myo-inositol (1,4,5)-trisphosphate => 2 H+ + 2 ADP + D-myo-inositol 1,3,4,5,6-pentakisphosphate  (cytosol)
   Genes: GLYMA.12G240900

2150. propanol dehydrogenase (RXN_13198_c)
   NAD + n-propanol => H+ + NADH + propanal  (cytosol)

2151. carbamoyl-phosphate synthase (RXN_13202_c)
   2 ATP + ammonium + hydrogen carbonate => 2 H+ + phosphate + 2 ADP + carbamoyl-phosphate  (cytosol)
   Genes: GLYMA.13G328600 or GLYMA.15G045100 or GLYMA.16G089200 or GLYMA.20G057200 or GLYMA.04G171000 or GLYMA.05G188500 or GLYMA.06G150000 or GLYMA.04G216000 or GLYMA.20G148800

2152. RXN-1321 (RXN_1321_c)
   oxygen + Alpha-linolenate => 13(S)-HPOTE  (cytosol)
   Genes: GLYMA.08G189100 or GLYMA.13G075900 or GLYMA.20G053700 or GLYMA.07G034800 or GLYMA.13G030300 or GLYMA.13G347600 or GLYMA.20G054100 or GLYMA.07G039900 or GLYMA.19G263300 or GLYMA.20G054000 or GLYMA.11G130200 or GLYMA.16G008700 or GLYMA.07G034900 or GLYMA.12G054700 or GLYMA.13G239000 or GLYMA.15G074300 or GLYMA.08G102900 or GLYMA.07G196800 or GLYMA.11G197500 or GLYMA.U039300 or GLYMA.03G264300 or GLYMA.11G130300

2153. RXN-1345 (RXN_1345_c)
   13(S)-HPOTE => (9Z)-12-oxo-dodec-9-enoate + cis-3-hexenal  (cytosol)
   Genes: GLYMA.12G191400

2154. RXN-1349 (RXN_1349_c)
   (9Z)-12-oxo-dodec-9-enoate => traumatin  (cytosol)

2155. RXN-12300 (RXN_12300_c)
   H+ + NADPH + cis-3-hexenal => NADP+ + (3Z)-hex-3-en-ol  (cytosol)
   Genes: GLYMA.03G241400 or GLYMA.10G155300 or GLYMA.20G233000 or GLYMA.16G042000 or GLYMA.07G258200 or GLYMA.19G238900 or GLYMA.03G238800 or GLYMA.03G238900

2156. RXN-1346 (RXN_1346_c)
   cis-3-hexenal <=> trans-2-hexenal  (cytosol)

2157. RXN-12299 (RXN_12299_c)
   H+ + NADPH + trans-2-hexenal => NADP+ + trans-2-hexenol  (cytosol)
   Genes: GLYMA.03G241400 or GLYMA.01G102900 or GLYMA.10G155300 or GLYMA.20G233000 or GLYMA.19G238900 or GLYMA.03G238800

2158. RXN-1347 (RXN_1347_c)
   H+ + NADH + cis-3-hexenal => NAD + (3Z)-hex-3-en-ol  (cytosol)

2159. RXN1F-19 (RXN1F_19_c)
   13(S)-HPOTE => H2O + 12,13(S)-epoxylinolenate  (cytosol)
   Genes: GLYMA.14G078600 or GLYMA.17G246500 or GLYMA.04G035000 or GLYMA.09G114800

2160. ALLENE-OXIDE-CYCLASE-RXN (ALLENE_OXIDE_CYCLASE_RXN_c)
   12,13(S)-epoxylinolenate <=> 12-oxo-cis-10,15-phytodienoate  (cytosol)
   Genes: GLYMA.02G099200 or GLYMA.01G086900 or GLYMA.08G256600 or GLYMA.18G280900 or GLYMA.13G047300 or GLYMA.19G044900

2161. 12-OXOPHYTODIENOATE-REDUCTASE-RXN (12_OXOPHYTODIENOATE_REDUCTASE_RXN_c)
   H+ + NADPH + 12-oxo-cis-10,15-phytodienoate => NADP+ + 3-oxo-2-(cis-2'-pentenyl)-cyclopentane-1-octanoate  (cytosol)
   Genes: GLYMA.06G017000 or GLYMA.17G261900 or GLYMA.13G109800 or GLYMA.11G007600 or GLYMA.13G109700 or GLYMA.17G209900 or GLYMA.14G223600 or GLYMA.13G186200 or GLYMA.17G049900 or GLYMA.04G184800 or GLYMA.06G016900 or GLYMA.01G235600 or GLYMA.15G223900 or GLYMA.19G057500 or GLYMA.17G050000

2162. RXN-10695 (RXN_10695_c)
   CoA + 3-oxo-2-(cis-2'-pentenyl)-cyclopentane-1-octanoate + ATP => diphosphate + AMP + OPC8-CoA  (cytosol)
   Genes: GLYMA.05G075200 or GLYMA.09G087100 or GLYMA.10G197800 or GLYMA.05G075100 or GLYMA.11G194500 or GLYMA.12G079600 or GLYMA.09G211100 or GLYMA.20G192100 or GLYMA.06G171900 or GLYMA.04G156600 or GLYMA.01G010000 or GLYMA.14G223200 or GLYMA.20G192000 or GLYMA.10G197900 or GLYMA.19G076100 or GLYMA.19G075800 or GLYMA.04G194200

2163. RXN-10696 (RXN_10696_c)
   oxygen + OPC8-CoA => hydrogen peroxide + OPC8-trans-2-enoyl-CoA  (cytosol)
   Genes: GLYMA.17G144000 or GLYMA.11G035200 or GLYMA.05G062200 or GLYMA.14G125300 or GLYMA.01G207500

2164. RXN-10697 (RXN_10697_c)
   H2O + OPC8-trans-2-enoyl-CoA => OPC8-3-hydroxyacyl-CoA  (cytosol)
   Genes: GLYMA.09G191700 or GLYMA.07G085200

2165. RXN-10698 (RXN_10698_c)
   NAD + OPC8-3-hydroxyacyl-CoA => H+ + NADH + OPC8-3-ketoacyl-CoA  (cytosol)
   Genes: GLYMA.09G191700 or GLYMA.07G085200

2166. RXN-10699 (RXN_10699_c)
   CoA + OPC8-3-ketoacyl-CoA => acetyl-CoA + OPC6-CoA  (cytosol)
   Genes: GLYMA.20G077000 or GLYMA.10G124700

2167. RXN-10706 (RXN_10706_c)
   oxygen + OPC6-CoA => hydrogen peroxide + OPC6-trans-2-enoyl-CoA  (cytosol)
   Genes: GLYMA.17G144000 or GLYMA.11G035200 or GLYMA.05G062200 or GLYMA.14G125300 or GLYMA.01G207500

2168. RXN-10704 (RXN_10704_c)
   H2O + OPC6-trans-2-enoyl-CoA => OPC6-3-hydroxyacyl-CoA  (cytosol)
   Genes: GLYMA.09G191700 or GLYMA.07G085200

2169. RXN-10702 (RXN_10702_c)
   NAD + OPC6-3-hydroxyacyl-CoA => H+ + NADH + OPC6-3-ketoacyl-CoA  (cytosol)
   Genes: GLYMA.09G191700 or GLYMA.07G085200

2170. RXN-10700 (RXN_10700_c)
   CoA + OPC6-3-ketoacyl-CoA => acetyl-CoA + OPC4-CoA  (cytosol)
   Genes: GLYMA.20G077000 or GLYMA.10G124700

2171. RXN-10707 (RXN_10707_c)
   oxygen + OPC4-CoA => hydrogen peroxide + OPC4-trans-2-enoyl-CoA  (cytosol)
   Genes: GLYMA.17G144000 or GLYMA.11G035200 or GLYMA.05G062200 or GLYMA.14G125300 or GLYMA.01G207500

2172. RXN-10705 (RXN_10705_c)
   H2O + OPC4-trans-2-enoyl-CoA => OPC4-3-hydroxyacyl-CoA  (cytosol)
   Genes: GLYMA.09G191700 or GLYMA.07G085200

2173. RXN-10703 (RXN_10703_c)
   NAD + OPC4-3-hydroxyacyl-CoA => H+ + NADH + OPC4-3-ketoacyl-CoA  (cytosol)
   Genes: GLYMA.09G191700 or GLYMA.07G085200

2174. RXN-10701 (RXN_10701_c)
   CoA + OPC4-3-ketoacyl-CoA => acetyl-CoA + jasmonoyl-CoA  (cytosol)
   Genes: GLYMA.20G077000 or GLYMA.10G124700

2175. RXN-10708 (RXN_10708_c)
   H2O + jasmonoyl-CoA => H+ + CoA + (+)-7-iso-jasmonate  (cytosol)

2176. RXN-745 (RXN_745_c)
   (+)-7-iso-jasmonate => (-)-jasmonate  (cytosol)

2177. RXN-10435 (RXN_10435_c)
   L-Isoleucine + ATP + (-)-jasmonate => H+ + diphosphate + AMP + (-)-jasmonoyl-L-isoleucine  (cytosol)
   Genes: GLYMA.06G115100 or GLYMA.04G247600 or GLYMA.08G197300 or GLYMA.08G196900 or GLYMA.18G132000 or GLYMA.08G292000 or GLYMA.15G022300 or GLYMA.08G196800 or GLYMA.07G013100 or GLYMA.08G197200 or GLYMA.08G197100 or GLYMA.13G352400 or GLYMA.07G013300 or GLYMA.08G197000 or GLYMA.07G013200

2178. RXN-10454 (RXN_10454_c)
   (-)-jasmonoyl-L-isoleucine => (+)-7-iso-jasmonoyl-L-isoleucine  (cytosol)

2179. RXN-12421 (RXN_12421_c)
   H+ + NADPH + oxygen + (+)-7-iso-jasmonoyl-L-isoleucine => NADP+ + H2O + (3R, 7S)-12-hydroxy-jasmonoyl-L-isoleucine  (cytosol)
   Genes: GLYMA.19G162100 or GLYMA.03G122300 or GLYMA.19G090800 or GLYMA.03G160300 or GLYMA.01G112400 or GLYMA.13G120500 or GLYMA.03G160100 or GLYMA.03G077600 or GLYMA.16G057100 or GLYMA.03G077800 or GLYMA.03G160200

2180. RXN1F-28 (RXN1F_28_c)
   S-adenosyl-L-methionine + (-)-jasmonate => S-adenosyl-L-homocysteine + methyl jasmonate  (cytosol)
   Genes: GLYMA.17G252700 or GLYMA.14G072300

2181. 15-tetracosenoate-mdash;CoA ligase (RXN_13290_c)
   CoA + ATP + (15Z)-tetracosenoate => diphosphate + AMP + (Z)-15-tetracosenoyl-CoA  (cytosol)

2182. RXN-13323 (RXN_13323_c)
   2 2-cis,6-trans,10-trans-geranylgeranyl diphosphate => 2 diphosphate + 15-cis-phytoene  (cytosol)
   Genes: GLYMA.18G000600 or GLYMA.02G283400 or GLYMA.11G256400 or GLYMA.14G209700 or GLYMA.02G240200 or GLYMA.08G306200 or GLYMA.18G111900 or GLYMA.18G121500 or GLYMA.14G031200

2183. RXN-13371 (RXN_13371_c)
   H2O + 2-oxo-3-(5-oxofuran-2-ylidene)propanoate => H+ + maleylpyruvate  (cytosol)
   Genes: GLYMA.06G307800 or GLYMA.12G192200

2184. RXN-13397 (RXN_13397_c)
   2 H+ + 2 NADPH + 2 oxygen + (-)-vetispiradiene => 2 NADP+ + 3 H2O + solavetivone  (cytosol)
   Genes: GLYMA.10G114600 or GLYMA.17G125200 or GLYMA.10G115900 or GLYMA.11G062600 or GLYMA.11G062500 or GLYMA.01G179400 or GLYMA.02G298600 or GLYMA.14G015100 or GLYMA.10G114700 or GLYMA.01G179700 or GLYMA.15G050300 or GLYMA.02G156000 or GLYMA.10G115400 or GLYMA.01G179500 or GLYMA.01G179600 or GLYMA.07G267000 or GLYMA.08G109900 or GLYMA.10G116000 or GLYMA.20G006700 or GLYMA.04G189700 or GLYMA.11G062800 or GLYMA.02G156100 or GLYMA.10G116200 or GLYMA.10G115200 or GLYMA.02G298700 or GLYMA.07G267100 or GLYMA.01G217000 or GLYMA.11G062700 or GLYMA.08G182100 or GLYMA.17G007200 or GLYMA.02G235300 or GLYMA.10G115500 or GLYMA.10G115300 or GLYMA.02G298800 or GLYMA.10G115700

2185. beta;-amyrin 30-monooxygenase (RXN_13489_c)
   NADP+ + H2O + 30-hydroxy-beta;-amyrin => H+ + NADPH + oxygen + beta;-amyrin  (cytosol)
   Genes: GLYMA.13G261700 or GLYMA.15G243300 or GLYMA.15G244300 or GLYMA.13G262000 or GLYMA.15G245100 or GLYMA.06G227400 or GLYMA.08G238100 or GLYMA.06G227300 or GLYMA.06G238500 or GLYMA.13G277100 or GLYMA.13G262100 or GLYMA.15G245300 or GLYMA.15G244200 or GLYMA.09G102200

2186. alpha;-amyrin 28-monooxygenase (RXN_13500_c)
   H+ + NADPH + oxygen + alpha;-amyrin => NADP+ + H2O + uvaol  (cytosol)
   Genes: GLYMA.05G170400 or GLYMA.05G166900 or GLYMA.08G026900 or GLYMA.08G243600 or GLYMA.05G220500 or GLYMA.08G128600

2187. uvaol dehydrogenase (RXN_13501_c)
   H+ + NADPH + oxygen + uvaol => NADP+ + 2 H2O + ursolic aldehyde  (cytosol)
   Genes: GLYMA.05G170400 or GLYMA.05G166900 or GLYMA.08G026900 or GLYMA.08G243600 or GLYMA.05G220500 or GLYMA.08G128600